A KEGG organism pathway
Organism: Chlamydia trachomatis D-EC (Prokaryotes > Bacteria > Chlamydiota > Chlamydia)
The steps and any description are KEGG's general ones. This genome's genes are matched to them by orthology.

Genes:
eno (CTDEC_0587): Enolase [K01689; EC 4.2.1.11]
pnp (CTDEC_0842): Polyribonucleotide nucleotidyltransferase [K00962; EC 2.7.7.8]
vacB (CTDEC_0397): Exoribonuclease II [K12573; EC 3.1.13.1]
rho (CTDEC_0491): Transcription termination factor rho [K03628]
pfkA_1 (CTDEC_0205): Pyrophosphate--fructose 6-phosphate 1-phosphotransferase [K00850; EC 2.7.1.11]
dnaK (CTDEC_0396): DnaK [K04043]
groEL (CTDEC_0110): 60 kDa chaperonin GROEL [K04077; EC 5.6.1.7]
pcnB_1 (CTDEC_0410): Poly(A) polymerase [K00970; EC 2.7.7.19]
pcnB_2 (CTDEC_0704): Poly(A) polymerase [K00974; EC 2.7.7.72, 3.1.3.-, 3.1.4.-]

This pathway is RNA degradation - Chlamydia trachomatis D-EC.
KEGG pathway ctd03018
Class: Genetic Information Processing > Folding, sorting and degradation
